One subsystem of AGORA2 Escherichia coli KTE105, a genome-scale metabolic model of Escherichia coli KTE105, version 2.01: 24 reactions and 32 genes.

1. 1,4-beta-D-Glucan glucohydrolase, EC 3.2.1.21
   cellobiose + H2O → 2 D-glucose  (cytosol)
   Genes: WP_000871518.1
   MetaNetX MNXR6106

2. beta-glucosidase (methyl-alpha-D-glucoside), EC 3.2.1.21
   H2O + alpha-Methyl-D-glucoside ⇌ D-glucose + methanol  (cytosol)
   Genes: WP_000871518.1
   MetaNetX MNXR94312

3. beta-glucosidase, EC 3.2.1.21
   H2O + beta-Methylglucoside ⇌ D-glucose + methanol  (cytosol)
   Genes: WP_000871518.1
   MetaNetX MNXR94313

4. Sucrose:sucrose 1F-beta-D-fructosyltransferase
   2 Sucrose ⇌ 1F-beta-D-Fructosylsucrose + D-glucose  (cytosol)
   Genes: WI7_RS18215 or WP_001305916.1

5. beta-glucoside kinase, cellobiose kinase
   ATP + cellobiose → 6-Phospho-beta-D-glucosyl-(1,4)-D-glucose + ADP + H+  (cytosol)
   Genes: WI7_RS17460 or WP_001116587.1
   MetaNetX MNXR26477

6. glycogen synthase (ADPGlc), EC 2.4.1.21
   ADP alpha-D-glucoside(2-) → ADP + Glycogen + H+  (cytosol)
   Genes: WI7_RS05680
   MetaNetX MNXR80378

7. glycogen phosphorylase
   Glycogen + phosphate → D-Glucose 1-phosphate  (cytosol)
   Genes: (WI7_RS05765 or WP_000081886.1) or (WP_001547030.1 or WI7_RS05685)
   MetaNetX MNXR93939

8. 3 phospho D glyceroyl phosphate alpha D glucose 1 phosphate 6 phosphotransferase
   3-Phospho-D-glyceroyl phosphate + D-Glucose 1-phosphate ⇌ 3-Phospho-D-glycerate + Alpha-D-Glucose 1,6-bisphosphate  (cytosol)
   Genes: WI7_RS03010
   MetaNetX MNXR33785

9. Maltodextrin phosphorylase (maltopentaose), EC 2.4.1.1
   maltopentaose + phosphate ⇌ D-Glucose 1-phosphate + Maltotetraose  (cytosol)
   Genes: WP_000081886.1 or WI7_RS05765
   MetaNetX MNXR83380

10. Maltodextrin phosphorylase (maltohexaose), EC 2.4.1.1
   Maltohexaose + phosphate ⇌ D-Glucose 1-phosphate + maltopentaose  (cytosol)
   Genes: WI7_RS05765 or WP_000081886.1
   MetaNetX MNXR39735

11. Maltodextrin phosphorylase (maltoheptaose), EC 2.4.1.1
   maltoheptaose + phosphate ⇌ D-Glucose 1-phosphate + Maltohexaose  (cytosol)
   Genes: WI7_RS05765 or WP_000081886.1
   MetaNetX MNXR39736

12. Amylomaltase (maltohexaose), EC 2.4.1.25
   Maltose + Maltohexaose → D-glucose + maltoheptaose  (cytosol)
   Genes: WI7_RS05770
   MetaNetX MNXR94166

13. Amylomaltase (maltopentaose), EC 2.4.1.25
   Maltose + maltopentaose → D-glucose + Maltohexaose  (cytosol)
   Genes: WI7_RS05770
   MetaNetX MNXR94165

14. Amylomaltase (maltotetraose), EC 2.4.1.25
   Maltose + Maltotetraose → D-glucose + maltopentaose  (cytosol)
   Genes: WI7_RS05770
   MetaNetX MNXR94164

15. maltose-6-phosphate hydrolase, EC 3.2.1.122
   H2O + Maltose 6-phosphate → D-Glucose 6-phosphate + D-glucose  (cytosol)
   Genes: WI7_RS04100
   MetaNetX MNXR93691

16. alpha,alpha-trehalose-phosphate synthase (UDP-forming), EC 2.4.1.15
   D-Glucose 6-phosphate + UDPglucose → H+ + alpha,alpha-Trehalose 6-phosphate + UDP  (cytosol)
   Genes: WI7_RS13660
   MetaNetX MNXR69996

17. trehalose-6-phosphate hydrolase, EC 3.2.1.93
   H2O + alpha,alpha-Trehalose 6-phosphate → D-Glucose 6-phosphate + D-glucose  (cytosol)
   Genes: WI7_RS01385
   MetaNetX MNXR93690

18. trehalose-phosphatase, EC 3.1.3.12
   H2O + alpha,alpha-Trehalose 6-phosphate → phosphate + Trehalose  (cytosol)
   Genes: WI7_RS13655
   MetaNetX MNXR5121

19. maltose trehalose isomerase, EC 5.4.99.16
   Trehalose ⇌ Maltose  (cytosol)
   Genes: WI7_RS08270 or WP_000073260.1
   MetaNetX MNXR3648

20. Amylomaltase (maltotriose), EC 2.4.1.25
   Maltose + maltotriose → D-glucose + Maltotetraose  (cytosol)
   Genes: WI7_RS05770
   MetaNetX MNXR94163

21. Alpha-Glucosidase, EC 3.2.1.20
   H2O + Maltose → 2 D-glucose  (cytosol)
   Genes: (WP_000695439.1 or WP_000380857.1 or WI7_RS18805 or WP_000854251.1) or WI7_RS20900
   KEGG R00028; MetaNetX MNXR101350

22. maltose O-acetyltransferase, EC 2.3.1.79
   Acetyl-CoA + Maltose ⇌ Acetyl-maltose + CoA  (cytosol)
   Genes: WP_000102559.1 or WI7_RS20615
   MetaNetX MNXR3392

23. Alpha, Alpha-Trehalase, EC 3.2.1.28
   H2O + Trehalose → 2 D-glucose  (cytosol)
   Genes: (WP_000934216.1 or WI7_RS16950 or WP_000841738.1) or WI7_RS04990 or (WI7_RS15040 or WP_000945937.1)
   KEGG R06103; MetaNetX MNXR95163

24. UDPglucose Pyrophosphohydrolase, EC 3.6.1.45, 3.6.1.8, 3.6.1.9
   H2O + UDPglucose → D-Glucose 1-phosphate + 2 H+ + UMP  (cytosol)
   Genes: WI7_RS20510
   KEGG R00287; MetaNetX MNXR105070

Subsystem: Starch and sucrose metabolism